One subsystem of creinhardtii (AuReMe/aureme_docker), a genome-scale metabolic model of Chlamydomonas reinhardtii: 28 reactions and 21 genes.

1. lycopene cyclase (beta-carotene producing), EC 5.5.1.19
   gamma-Carotene <=> beta-Carotene  (thylakoid Lumen)
   Genes: Cre08.g358538.t1.1

2. beta-carotene hydroxylase
   beta-Carotene + O2 + NADPH + H+ <=> beta-Cryptoxanthin + H2O + NADP+  (thylakoid Lumen)
   Genes: Cre17.g731700.t1.1 or Cre02.g112850.t1.1 or Cre04.g215050.t1.2

3. beta-Cryptoxanthin hydroxylase
   beta-Cryptoxanthin + O2 + NADPH + H+ <=> Zeaxanthin + H2O + NADP+  (thylakoid Lumen)
   Genes: Cre17.g731700.t1.1 or Cre02.g112850.t1.1 or Cre04.g215050.t1.2

4. antheraxanthin:ascorbate oxidoreductase
   Antheraxanthin + Ascorbate <=> Zeaxanthin + Dehydroascorbate + H2O  (thylakoid Lumen)
   Genes: Cre09.g388060.t1.1

5. violaxanthin:ascorbate oxidoreductase
   Violaxanthin + Ascorbate <=> Antheraxanthin + Dehydroascorbate + H2O  (thylakoid Lumen)
   Genes: Cre09.g388060.t1.1

6. antheraxanthin,NADH:oxygen oxidoreductase
   Antheraxanthin + NADPH + H+ + O2 => Violaxanthin + NADP+ + H2O  (thylakoid Lumen)
   Genes: Cre02.g082550.t1.2

7. neoxanthin synthase, EC 5.3.99.9
   Violaxanthin <=> Neoxanthin  (thylakoid Lumen)

8. zeaxanthin,NADH:oxygen oxidoreductase
   Zeaxanthin + NADPH + H+ + O2 => Antheraxanthin + NADP+ + H2O  (thylakoid Lumen)
   Genes: Cre02.g082550.t1.2

9. beta-carotene ketolase
   beta-Carotene + Reduced ferredoxin + O2 <=> Echinenone + Oxidized ferredoxin + H2O + 2 H+  (thylakoid Lumen)
   Genes: Cre14.g626700.t1.2 and Cre04.g215000.t1.2

10. alpha-carotene hydroxylase (zeinoxanthin forming), EC 1.14.99
   alpha-Carotene + O2 + NADPH + H+ => Zeinoxanthin + H2O + NADP+  (thylakoid Lumen)
   Genes: Cre17.g731700.t1.1 or Cre02.g112850.t1.1 or Cre04.g215050.t1.2

11. zeinoxanthin hydroxylase, EC 1.14.99.45
   Zeinoxanthin + O2 + NADPH + H+ => Lutein + H2O + NADP+  (thylakoid Lumen)
   Genes: Cre01.g027550.t1.1 or Cre16.g678437.t1.1 or Cre02.g142266.t1.1 or Cre08.g373100.t1.1

12. lutein hydroxylase
   Lutein + O2 + NADPH + H+ <=> Loroxanthin + H2O + NADP+  (thylakoid Lumen)

13. alpha-carotene hydroxylase (alpha-cryptoxanthin forming), EC 1.14.99
   alpha-Carotene + O2 + NADPH + H+ => alpha-Cryptoxanthin + H2O + NADP+  (thylakoid Lumen)
   Genes: Cre01.g027550.t1.1 or Cre16.g678437.t1.1 or Cre02.g142266.t1.1 or Cre08.g373100.t1.1

14. cryptoxanthin hydroxylase, EC 1.14.99.45
   alpha-Cryptoxanthin + O2 + NADPH + H+ => Lutein + H2O + NADP+  (thylakoid Lumen)

15. phytoene synthase
   2 Geranylgeranyl diphosphate => 2 Diphosphate + Phytoene + 2 H+  (chloroplast)
   Genes: Cre02.g095092.t1.1

16. phytoene desaturase (1)
   Phytoene + oxidized plastoquinone <=> Phytofluene + reduced plastoquinone  (chloroplast)
   Genes: Cre12.g509650.t1.2

17. phytoene desaturase (2)
   Phytofluene + oxidized plastoquinone <=> zeta-Carotene + reduced plastoquinone  (chloroplast)
   Genes: Cre12.g509650.t1.2

18. Neurosporene oxidoreductase
   Neurosporene + reduced plastoquinone + O2 <=> Lycopene + oxidized plastoquinone + 2 H2O  (chloroplast)
   Genes: Cre07.g314150.t1.2

19. lycopene cyclase (delta-carotene producing), EC 5.5.1.18
   Lycopene <=> delta-Carotene  (chloroplast)
   Genes: Cre06.g267600.t1.2 or Cre06.g267600.t2.1

20. lycopene cyclase (alpha-carotene producing), EC 5.5.1.19
   delta-Carotene <=> alpha-Carotene  (chloroplast)
   Genes: Cre08.g358538.t1.1

21. lycopene cyclase (epsilon-carotene producing), EC 5.5.1.18
   delta-Carotene <=> epsilon-Carotene  (chloroplast)
   Genes: Cre06.g267600.t1.2 or Cre06.g267600.t2.1

22. lycopene cyclase (gamma-carotene producing), EC 5.5.1.19
   Lycopene <=> gamma-Carotene  (chloroplast)
   Genes: Cre08.g358538.t1.1

23. 7,9,7',9'-tetracis-lycopene cis-trans-isomerase
   7,9,7',9'-tetracis-Lycopene <=> Lycopene  (chloroplast)
   Genes: Cre16.g651923.t1.2 or Cre09.g407200.t1.2 or Cre16.g651900.t1.1

24. zeta-carotene desaturase
   zeta-Carotene + reduced plastoquinone + O2 <=> Neurosporene + oxidized plastoquinone + 2 H2O  (chloroplast)
   Genes: Cre07.g314150.t1.2

25. 15-cis-phytoene:plastoquinone oxidoreductase
   Phytoene + oxidized plastoquinone => 15,9'-dicis-Phytofluene + reduced plastoquinone  (chloroplast)
   Genes: Cre12.g509650.t1.2

26. 15,9'-dicis-phytofluene:plastoquinone oxidoreductase
   15,9'-dicis-Phytofluene + oxidized plastoquinone => 9,15,9'-tricis-zeta-Carotene + reduced plastoquinone  (chloroplast)
   Genes: Cre12.g509650.t1.2

27. 9,15,9'-tricis-zeta-carotene cis-trans-isomerase
   9,15,9'-tricis-zeta-Carotene <=> 9,9'-dicis-zeta-Carotene  (chloroplast)
   Genes: Cre19.g750247.t1.1

28. 9,9'-dicis-zeta-carotene:quinone oxidoreductase
   9,9'-dicis-zeta-Carotene + 2 oxidized plastoquinone => 7,9,7',9'-tetracis-Lycopene + 2 reduced plastoquinone  (chloroplast)
   Genes: Cre07.g314150.t1.2

Genes: Cre09.g388060.t1.1, Cre17.g731700.t1.1, Cre02.g112850.t1.1, Cre04.g215050.t1.2, Cre14.g626700.t1.2, Cre04.g215000.t1.2, Cre08.g358538.t1.1, Cre06.g267600.t1.2, Cre06.g267600.t2.1, Cre07.g314150.t1.2, Cre12.g509650.t1.2, Cre19.g750247.t1.1, Cre16.g651923.t1.2, Cre09.g407200.t1.2, Cre16.g651900.t1.1, Cre02.g082550.t1.2, Cre01.g027550.t1.1, Cre16.g678437.t1.1, Cre02.g142266.t1.1, Cre08.g373100.t1.1, Cre02.g095092.t1.1

Subsystem: Carotenoid biosynthesis